De Novo Triacylglycerol Biosynthesis TG(i-22:0/i-16:0/a-13:0) (SMP0149237)

Organism: Mus musculus
Category: Metabolite Pathway / Metabolic

Description
A triglyceride (TG, triacylglycerol, TAG, or triacylglyceride) is an ester derived from glycerol and three fatty acids. Triglycerides are the main constituents of body fat in humans and other animals, as well as vegetable fat. They are also present in the blood to enable the bidirectional transference of adipose fat and blood glucose from the liver, and are a major component of human skin oils. (Wikipedia) De novo biosynthesis of triglycerides is also known as the phosphatidic acid pathway, and it is mainly associated with the liver and adipose tissue. All membrane-localized enzymes are coloured dark green in the image. First, dihydroxyacetone phosphate (or glycerone phosphate) from glycolysis is used by the cytosolic enzyme glycerol-3-phosphate dehydrogenase [NAD(+)] to synthesize sn-glycerol 3-phosphate. Second, the mitochondrial outer membrane enzyme glycerol-3-phosphate acyltransferase esterifies an acyl-group to the sn-1 position of sn-glycerol 3-phosphate to form 1-acyl-sn-glycerol 3-phosphate (lysophosphatidic acid or LPA). The next three steps are localized to the endoplasmic reticulum membrane. The enzyme 1-acyl-sn-glycerol-3-phosphate acyltransferase converts LPA into phosphatidic acid (1,2-diacyl-sn-glycerol 3-phosphate) by esterifying an acyl-group to the sn-2 position of the glycerol backbone. Next, magnesium-dependent phosphatidate phosphatase catalyzes the conversion of phosphatidic acid into diacylglycerol. Last, the enzyme diacylglycerol O-acyltransferase synthesizes triacylglycerol from diacylglycerol and a fatty acyl-CoA.

Reactions among these elements
1. Dihydroxyacetone phosphate + NADH => Glycerol 3-phosphate + NAD; enzyme: Glycerol-3-phosphate dehydrogenase [NAD(+)], cytoplasmic (Gpd1)
2. Isodocosanoyl-CoA + Glycerol 3-phosphate => Coenzyme A + LysoPA(i-22:0/0:0); enzyme: Glycerol-3-phosphate acyltransferase (Gpam)
3. LysoPA(i-22:0/0:0) + Isohexadecanoyl-CoA => Coenzyme A + PA(i-22:0/i-16:0); enzyme: 1-Acyl-sn-glycerol-3-phosphate acyltransferase (Agpat2)
4. PA(i-22:0/i-16:0) + Water => DG(i-22:0/i-16:0/0:0) + Phosphate; enzyme: Phosphatidate phosphatase (Lpin1)
5. DG(i-22:0/i-16:0/0:0) + Anteisotridecanoyl-CoA => TG(i-22:0/i-16:0/a-13:0) + Coenzyme A; enzyme: Diacylglycerol O-acyltransferase

Proteins
Glycerol-3-phosphate dehydrogenase [NAD(+)], cytoplasmic (Gpd1, P13707)

Metabolites
Anteisotridecanoyl-CoA; Coenzyme A; DG(i-22:0/i-16:0/0:0); Dihydroxyacetone phosphate; Glycerol 3-phosphate; Hydrogen Ion; Isodocosanoyl-CoA; Isohexadecanoyl-CoA; LysoPA(i-22:0/0:0); NAD; NADH; PA(i-22:0/i-16:0); Phosphate; TG(i-22:0/i-16:0/a-13:0); Water

References
PMID 3027100, PMID 3755721, PMID 3015943, PMID 1721057, PMID 16682971, PMID 16141072, PMID 9299423, PMID 14656967, PMID 15367102, PMID 11792863, PMID 11138012, PMID 9789033